One subsystem of 28188.26 (emmamglass/Bacterial_Pathogens_GENRE_Database), a genome-scale metabolic model of Capnocytophaga canimorsus: 3 reactions and 2 genes.
The model file names no subsystems; reactions are grouped by the subsystem or pathway that their identifiers have in BiGG, VMH, KEGG or MetaCyc, so a group may be only a fragment of its pathway.
Identifiers like ccm:Ccan_17890 are KEGG genes, often of other species, which seem to stand in for this genome's matching genes.

- 1-Radyl-2-acyl-sn-glycero-3-phosphocholine + H2O ⇌ 1-Alkyl-sn-glycero-3-phosphocholine + Carboxylic acid + H+ in the cytosol. Plasmanylcholine 2-acylhydrolase (EC 3.1.1.4), encoded by ccm:Ccan_17890.
- Plasmenylethanolamine + H2O ⇌ 1-Alkenylglycerophosphoethanolamine + Carboxylic acid + H+ in the cytosol. Plasmenylethanolamine 2-acylhydrolase (EC 3.1.1.4), encoded by ccm:Ccan_17890.
- H2O + Plasmenylethanolamine ⇌ 2-Acyl-1-(1-alkenyl)-sn-glycero-3-phosphate + H+ + Aminoethanol in the cytosol. R07385 (EC 3.1.4.4), encoded by fsi:Flexsi_0525.

Subsystem: Ether lipid metabolism